One subsystem of filtered-Reactions.tbl (DriesClose/Validation-PaRMMoSaHN), a genome-scale metabolic model of an organism or community that the file does not name: 3 reactions and 3 genes.

reaction | equation | compartment | EC | gene rule | PMID
L-Tryptophan:2-oxoglutarate aminotransferase | 2-Oxoglutarate + L-Tryptophan <=> L-Glutamate + Indolepyruvate | cytosol | 2.6.1.1, 2.6.1.57, 2.6.1.27 | HFBJIN_09260 or HFBJIN_21080 or HFBJIN_22180 | -
L-Phenylalanine:2-oxoglutarate aminotransferase | 2-Oxoglutarate + L-Phenylalanine <=> L-Glutamate + Phenylpyruvate | cytosol | 2.6.1.1, 2.6.1.57, 2.6.1.27 | HFBJIN_09260 or HFBJIN_21080 or HFBJIN_22180 | -
5-Hydroxy-L-tryptophan:2-oxoglutarate aminotransferase | 2-Oxoglutarate + 5-Hydroxy-L-tryptophan <=> L-Glutamate + 5-Hydroxyindolepyruvate | cytosol | 2.6.1.1, 2.6.1.57, 2.6.1.27 | HFBJIN_09260 or HFBJIN_21080 or HFBJIN_22180 | -

Subsystem: L-phenylalanine degradation II (anaerobic)